AAA027F04_SEED_model (celawson87/reverseEcology): Cysteine and methionine metabolism
Organism: an organism or community that the file does not name
4 reactions and 2 genes.
The model file names no subsystems; reactions are grouped by the subsystem or pathway that their identifiers have in BiGG, VMH, KEGG or MetaCyc, so a group may be only a fragment of its pathway.

1. Acetyl-CoA:L-homoserine O-acetyltransferase (rxn01303_c0), EC 2.3.1.31
   L-Homoserine + Acetyl-CoA => O-Acetyl-L-homoserine + CoA  (cytosol_0)
   Genes: kb|g.261673.CDS.14

2. O-Acetyl-L-homoserine acetate-lyase (adding methanethiol) (rxn06078_c0), EC 2.5.1.49
   O-Acetyl-L-homoserine + H2S2O3 + trdrd => trdox + Homocysteine + Sulfite + Acetate  (cytosol_0)
   Genes: kb|g.261673.CDS.15

3. O-Acetyl-L-homoserine acetate-lyase (adding methanethiol) (rxn00952_c0), EC 4.2.99.10
   O-Acetyl-L-homoserine + H2S => H+ + Homocysteine + Acetate  (cytosol_0)
   Genes: kb|g.261673.CDS.15

4. O-Succinyl-L-homoserine succinate-lyase (adding cysteine) (rxn05957_c0), EC 2.5.1.48
   H2S + O-Succinyl-L-homoserine => H+ + Succinate + Homocysteine  (cytosol_0)
   Genes: kb|g.261673.CDS.15

Genes: kb|g.261673.CDS.15, kb|g.261673.CDS.14